# Cardiolipin Biosynthesis CL(18:4(6Z,9Z,12Z,15Z)/20:5(5Z,8Z,11Z,14Z,17Z)/16:1(9Z)/16:0) (SMP0220273)

Organism: Homo sapiens
Category: Metabolite Pathway / Metabolic

## Summary
Cardiolipin (CL) is an important component of the inner mitochondrial membrane where it constitutes about 20% of the total lipid composition. It is essential for the optimal function of numerous enzymes that are involved in mitochondrial energy metabolism (Wikipedia). Cardiolipin biosynthesis occurs mainly in the mitochondria, but there also exists an alternative synthesis route for CDP-diacylglycerol that takes place in the endoplasmic reticulum. This second route may supplement this pathway. All membrane-localized enzymes are coloured dark green in the image. First, dihydroxyacetone phosphate (or glycerone phosphate) from glycolysis is used by the cytosolic enzyme glycerol-3-phosphate dehydrogenase [NAD(+)] to synthesize sn-glycerol 3-phosphate. Second, the mitochondrial outer membrane enzyme glycerol-3-phosphate acyltransferase esterifies an acyl-group to the sn-1 position of sn-glycerol 3-phosphate to form 1-acyl-sn-glycerol 3-phosphate (lysophosphatidic acid or LPA). Third, the enzyme 1-acyl-sn-glycerol-3-phosphate acyltransferase converts LPA into phosphatidic acid (PA or 1,2-diacyl-sn-glycerol 3-phosphate) by esterifying an acyl-group to the sn-2 position of the glycerol backbone. PA is then transferred to the inner mitochondrial membrane to continue cardiolipin synthesis. Fourth, magnesium-dependent phosphatidate cytidylyltransferase catalyzes the conversion of PA into CDP-diacylglycerol. Fifth, CDP-diacylglycerol--glycerol-3-phosphate 3-phosphatidyltransferase synthesizes phosphatidylglycerophosphate (PGP). Sixth, phosphatidylglycerophosphatase and protein-tyrosine phosphatase dephosphorylates PGP to form phosphatidylglycerol (PG). Last, cardiolipin synthase catalyzes the synthesis of cardiolipin by transferring a phosphatidyl group from a second CDP-diacylglycerol to PG. It requires a divalent metal cation cofactor.

## Proteins
Glycerol-3-phosphate dehydrogenase [NAD(+)], cytoplasmic (GPD1, P21695); 1-Acyl-sn-glycerol-3-phosphate acyltransferase epsilon (AGPAT5, Q9NUQ2); Phosphatidate cytidylyltransferase 2 (CDS2, O95674); CDP-diacylglycerol--glycerol-3-phosphate 3-phosphatidyltransferase, mitochondrial (PGS1, Q32NB8); Phosphatidylglycerophosphatase and protein-tyrosine phosphatase 1 (PTPMT1, Q8WUK0); Cardiolipin synthase (CRLS1, Q9UJA2); Glycerol-3-phosphate acyltransferase

## Genes in the diagram
GPAM

## Metabolites
CDP-DG(16:1(9Z)/16:0); Coenzyme A; Cytidine monophosphate; Cytidine triphosphate; Dihydroxyacetone phosphate; Eicosapentaenoyl-CoA; Glycerol 3-phosphate; Hydrogen Ion; LysoPA(18:4(6Z,9Z,12Z,15Z)/0:0); NAD; NADH; PA(18:4(6Z,9Z,12Z,15Z)/20:5(5Z,8Z,11Z,14Z,17Z)); PG(16:0/16:0); Phosphate; Pyrophosphate; Stearidonoyl-CoA; Water

## Reactions among these elements
1. Dihydroxyacetone phosphate + NADH => Glycerol 3-phosphate + NAD; catalyst: Glycerol-3-phosphate dehydrogenase [NAD(+)], cytoplasmic (GPD1)
2. Stearidonoyl-CoA + Glycerol 3-phosphate => Coenzyme A + LysoPA(18:4(6Z,9Z,12Z,15Z)/0:0); catalyst: Glycerol-3-phosphate acyltransferase (GPAM)
3. LysoPA(18:4(6Z,9Z,12Z,15Z)/0:0) + Eicosapentaenoyl-CoA => Coenzyme A + PA(18:4(6Z,9Z,12Z,15Z)/20:5(5Z,8Z,11Z,14Z,17Z)); catalyst: 1-Acyl-sn-glycerol-3-phosphate acyltransferase epsilon

## References
PMID 16678169, PMID 21173190, PMID 22409430, PMID 16460752, PMID 24549054, PMID 7772607, PMID 14702039, PMID 17974005